One subsystem of Path2Models BMID000000140767, a genome-scale metabolic model of Methylobacterium radiotolerans (strain ATCC 27329 / DSM 1819 / JCM 2831): 4 reactions and 2 genes.
The model assigns no subsystems; reactions are grouped by the KEGG pathway of their KEGG reaction, so a group may be only a fragment of its pathway. Arrows are two-way because the pipeline did not curate directions.

1. protein N6-(octanoyl)lysine:sulfur sulfurtransferase, EC 2.8.1.8
   2 5'-deoxyadenosine + 2 L-methionine zwitterion + a [lipoyl-carrier protein] N6-lipoyl-L-lysine <=> 2 S-adenosyl-L-methionine + Protein N6-(octanoyl)lysine + 2 a sulfur acceptor  (intracellular)
   Genes: lipA [Mrad2831_2176]

2. octanoyl-[acp]:protein N6-octanoyltransferase, EC 2.3.1.181
   apoprotein + octanoyl-[acyl-carrier protein] <=> Protein N6-(octanoyl)lysine + holo-[acyl-carrier protein]  (intracellular)
   Genes: lipB [Mrad2831_3805]

3. lipoyl-[acp]:protein N6-lipoyltransferase, EC 2.3.1.181
   holo-[acyl-carrier protein] + a [lipoyl-carrier protein] N6-lipoyl-L-lysine <=> Lipoyl-[acp] + apoprotein  (intracellular)
   Genes: lipB [Mrad2831_3805]

4. octanoyl-[acp]:sulfur sulfurtransferase, EC 2.8.1.8
   2 5'-deoxyadenosine + 2 L-methionine zwitterion + Lipoyl-[acp] <=> 2 S-adenosyl-L-methionine + 2 a sulfur acceptor + octanoyl-[acyl-carrier protein]  (intracellular)
   Genes: lipA [Mrad2831_2176]

Subsystem: Lipoic acid metabolism